One subsystem of Idiomarina loihiensis L2TR (ModelSEED/ProjectNotebooks), a genome-scale metabolic model of Idiomarina loihiensis L2TR: 15 reactions and 11 genes.
The model file names no subsystems; reactions are grouped by the subsystem or pathway that their identifiers have in BiGG, VMH, KEGG or MetaCyc, so a group may be only a fragment of its pathway.

1. L-aspartate oxidase, EC 1.4.3.16
   O2 + L-Aspartate => H+ + H2O2 + Iminoaspartate  (cytosol)
   Genes: peg_690

2. quinolinate synthase, EC 2.5.1.72
   Glycerone-phosphate + Iminoaspartate => 2 H2O + Phosphate + H+ + Quinolinate  (cytosol)
   Genes: peg_1116

3. Nicotinate-nucleotide:pyrophosphate phosphoribosyltransferase, EC 2.4.2.19
   PRPP + 2 H+ + Quinolinate => PPi + Nicotinate ribonucleotide + CO2  (cytosol)
   Genes: peg_538

4. Nicotinate D-ribonucleotide:pyrophosphate phosphoribosyltransferase, EC 2.4.2.11
   PPi + Nicotinate ribonucleotide <=> PRPP + Niacin + H+  (cytosol)
   Genes: peg_174

5. Nicotinate D-ribonucleoside:orthophosphate ribosyltransferase, EC 2.4.2.1
   Phosphate + Nicotinate D-ribonucleoside <=> Ribose 1-phosphate + Niacin  (cytosol)
   Genes: peg_215

6. N-Ribosylnicotinamide:orthophosphate ribosyltransferase, EC 2.4.2.1
   N-Ribosylnicotinamide + Phosphate <=> Ribose 1-phosphate + Nicotinamide  (cytosol)
   Genes: peg_215

7. Nicotinamide amidohydrolase, EC 3.5.1.19, 3.5.1.4
   H2O + Nicotinamide => NH3 + Niacin  (cytosol)
   Genes: peg_175

8. ATP:nicotinamide-nucleotide adenylyltransferase, EC 2.7.7.1, 2.7.7.18
   Nicotinate ribonucleotide + ATP <=> PPi + Deamido-NAD  (cytosol)
   Genes: peg_1036

9. Deamino-NAD+:ammonia ligase (AMP-forming), EC 6.3.1.5, 6.3.5.1
   NH3 + Deamido-NAD + ATP => PPi + NAD + AMP  (cytosol)
   Genes: peg_1278

10. Deamido-NAD+:L-glutamine amido-ligase (AMP-forming), EC 6.3.5.1
   H2O + Deamido-NAD + ATP + L-Glutamine => PPi + NAD + L-Glutamate + AMP  (cytosol)
   Genes: peg_1278

11. Nicotinate D-ribonucleotide phosphohydrolase, EC 3.1.3.5
   H2O + Nicotinate ribonucleotide => Phosphate + H+ + Nicotinate D-ribonucleoside  (cytosol)
   Genes: peg_1421

12. Nicotinamide ribonucleotide phosphohydrolase, EC 3.1.3.5
   H2O + Nicotinamide ribonucleotide => N-Ribosylnicotinamide + Phosphate + H+  (cytosol)
   Genes: peg_1421

13. ATP:nicotinamide-nucleotide adenylyltransferase, EC 2.7.7.1, 2.7.7.18
   Nicotinamide ribonucleotide + ATP <=> PPi + NAD  (cytosol)
   Genes: peg_1036

14. ATP:NAD+ 2'-phosphotransferase, EC 2.7.1.23
   NAD + ATP <=> NADP + ADP  (cytosol)
   Genes: peg_359

15. NADPH:NAD+ oxidoreductase (B-specific), EC 1.6.1.1, 1.6.1.2, 1.6.1.3
   NAD + NADPH <=> NADH + NADP  (cytosol)
   Genes: peg_406

Subsystem: Nicotinate and nicotinamide metabolism